# Metabolic pathways - Candidatus Planktophila dulcis (part 5 of 5)
KEGG pathway plak01100
Organism: Candidatus Planktophila dulcis (Prokaryotes > Bacteria > Actinomycetota > Planktophila)
Genes are placed on KEGG's reference pathway by orthology. The organism may not use every step.

Further reactions:
5-Dehydro-4-deoxy-D-glucarate <=> 2-Hydroxy-3-oxopropanoate. 5-Dehydro-4-deoxy-D-glucarate <=> Pyruvate + 2-Hydroxy-3-oxopropanoate (R02754, EC 4.1.2.20). Catalysed by 2-dehydro-3-deoxyglucarate aldolase: A1s21155_00255.
L-Xylulose <=> L-Xylulose 1-phosphate. ATP + L-Xylulose <=> ADP + L-Xylulose 1-phosphate (R01902, EC 2.7.1.5). Catalysed by rhamnulokinase: A1s21155_06835.
O-Succinyl-L-homoserine <=> 2-Oxobutanoate. O-Succinyl-L-homoserine + H2O <=> 2-Oxobutanoate + Succinate + Ammonia (R00999, EC 2.5.1.48). Catalysed by cystathionine gamma-synthase: A1s21155_04955.
O-Succinyl-L-homoserine <=> L-Homocysteine. O-Succinyl-L-homoserine + Hydrogen sulfide <=> L-Homocysteine + Succinate (R01288, EC 2.5.1.48, 2.5.1.-). Catalysed by cystathionine gamma-synthase: A1s21155_04955; O-succinylhomoserine sulfhydrylase: A1s21155_06220.
Indole-3-acetaldehyde <=> Indole-3-acetate. Indole-3-acetaldehyde + NAD+ + H2O <=> Indole-3-acetate + NADH + H+ (R02678, EC 1.2.1.3). Catalysed by aldehyde dehydrogenase (NAD+): A1s21155_05265.
L-Formylkynurenine <=> Formylanthranilate. L-Formylkynurenine + H2O <=> Formylanthranilate + L-Alanine (R03936, EC 3.7.1.3). Catalysed by kynureninase: A1s21155_06550.
Anthranilate <=> L-Kynurenine. L-Kynurenine + H2O <=> Anthranilate + L-Alanine (R00987, EC 3.7.1.3). Catalysed by kynureninase: A1s21155_06550.
3-Hydroxyanthranilate <=> Cinnavalininate. 2 3-Hydroxyanthranilate + 4 Oxygen <=> Cinnavalininate + 2 Superoxide + 2 Hydrogen peroxide + 2 H+ (R02670, EC 1.11.1.21). Catalysed by catalase-peroxidase: A1s21155_00825.
Nicotinate D-ribonucleotide <=> Deamino-NAD+. Deamino-NAD+ + H2O <=> AMP + Nicotinate D-ribonucleotide (R03004, EC 3.6.1.22). Catalysed by NAD+ diphosphatase: A1s21155_00835.
Nicotinate D-ribonucleotide <=> Nicotinate D-ribonucleoside. Nicotinate D-ribonucleotide + H2O <=> Nicotinate D-ribonucleoside + Orthophosphate (R03346, EC 3.1.3.5). Catalysed by 5'-nucleotidase: A1s21155_06670.
Nicotinate D-ribonucleoside <=> Nicotinate. Nicotinate D-ribonucleoside + Orthophosphate <=> Nicotinate + alpha-D-Ribose 1-phosphate + H+ (R02295, EC 2.4.2.1). Catalysed by purine-nucleoside phosphorylase: A1s21155_05250.
NAD+ <=> NADP+. ATP + NAD+ <=> ADP + NADP+ (R00104, EC 2.7.1.23). Catalysed by NAD+ kinase: A1s21155_03260.
NAD+ <=> NADP+. NADPH + NAD+ + H+ <=> NADP+ + NADH + H+ (R13176, EC 7.1.1.1). Catalysed by proton-translocating NAD(P)+ transhydrogenase subunit alpha: A1s21155_01040, A1s21155_01045; proton-translocating NAD(P)+ transhydrogenase subunit beta: A1s21155_01050.
dGDP <=> dGTP. dGTP + Pyruvate <=> dGDP + Phosphoenolpyruvate (R01858, EC 2.7.1.40). Catalysed by pyruvate kinase: A1s21155_02960.
dGDP <=> dGMP. ATP + dGMP <=> ADP + dGDP (R02090, EC 2.7.4.8). Catalysed by guanylate kinase: A1s21155_03550.
L-Alanine <=> Pyruvate. L-Alanine + NAD+ + H2O <=> Pyruvate + Ammonia + NADH + H+ (R00396, EC 1.4.1.1). Catalysed by alanine dehydrogenase: A1s21155_01935.
L-Alanine <=> D-Alanine (R00401, EC 5.1.1.1). Catalysed by alanine racemase: A1s21155_05480.
4-Guanidinobutanoate <=> 4-Aminobutanoate. 4-Guanidinobutanoate + H2O <=> 4-Aminobutanoate + Urea (R01990, EC 3.5.3.7). Catalysed by guanidinobutyrase: A1s21155_02180.
Indole <=> L-Tryptophan. L-Serine + Indole <=> L-Tryptophan + H2O (R00674, EC 4.2.1.20). Catalysed by tryptophan synthase alpha chain: A1s21155_02925; tryptophan synthase beta chain: A1s21155_02920.
Pyridoxal phosphate <=> Pyridoxamine phosphate. Pyridoxamine phosphate + H2O + Oxygen <=> Pyridoxal phosphate + Ammonia + Hydrogen peroxide (R00277, EC 1.4.3.5). Catalysed by pyridoxamine 5'-phosphate oxidase: A1s21155_00495.
Thymine <=> Thymidine. Thymidine + Orthophosphate <=> Thymine + 2-Deoxy-D-ribose 1-phosphate (R01570, EC 2.4.2.4). Catalysed by thymidine phosphorylase: A1s21155_05280.
Thymidine <=> dTMP. ATP + Thymidine <=> ADP + dTMP (R01567, EC 2.7.1.21). Catalysed by thymidine kinase: A1s21155_03460.
dTTP <=> dTMP. dTTP + H2O <=> dTMP + Diphosphate (R11323, EC 3.6.1.-). Catalysed by nucleoside triphosphate pyrophosphatase: A1s21155_05240.
Thymidine <=> dTMP. dTMP + H2O <=> Thymidine + Orthophosphate (R01569, EC 3.1.3.5). Catalysed by 5'-nucleotidase: A1s21155_06670.
3-Oxopimeloyl-CoA <=> Glutaryl-CoA. 3-Oxopimeloyl-CoA + CoA <=> Glutaryl-CoA + Acetyl-CoA (R05586, EC 2.3.1.16). Catalysed by acetyl-CoA acyltransferase: A1s21155_04170.
Biotin <=> Biotinyl-5'-AMP. ATP + Biotin <=> Diphosphate + Biotinyl-5'-AMP (R01074, EC 6.3.4.15). Catalysed by BirA family transcriptional regulator, biotin operon repressor / biotin---[acetyl-CoA-carboxylase] ligase: A1s21155_05225.
Biotinyl-5'-AMP <=> Holo-[carboxylase]. Biotinyl-5'-AMP + Apo-[carboxylase] <=> AMP + Holo-[carboxylase] (R05145, EC 6.3.4.15). Catalysed by BirA family transcriptional regulator, biotin operon repressor / biotin---[acetyl-CoA-carboxylase] ligase: A1s21155_05225.
HCO3- <=> CO2. HCO3- + H+ <=> CO2 + H2O (R10092, EC 4.2.1.1). Catalysed by carbonic anhydrase: A1s21155_00435.
Maltose <=> D-Glucose. Maltose + H2O <=> 2 D-Glucose (R00028, EC 3.2.1.20). Catalysed by alpha-glucosidase: A1s21155_04910.
Naringenin 7-O-beta-D-glucoside <=> Naringin. Naringin + H2O <=> Naringenin 7-O-beta-D-glucoside + beta-L-Rhamnose (R13064, EC 3.2.1.40). Catalysed by alpha-L-rhamnosidase: A1s21155_06790.
Naringenin <=> Naringenin 7-O-beta-D-glucoside. Naringenin 7-O-beta-D-glucoside + H2O <=> Naringenin + beta-D-Glucose (R13081, EC 3.2.1.21). Catalysed by beta-glucosidase: A1s21155_00085, A1s21155_01365.
(S)-4-Hydroxymandelonitrile <=> Dhurrin. Dhurrin + H2O <=> (S)-4-Hydroxymandelonitrile + beta-D-Glucose (R10035, EC 3.2.1.21). Catalysed by beta-glucosidase: A1s21155_00085, A1s21155_01365.
Propanoate <=> Propanoyl-CoA. ATP + Propanoate + CoA <=> AMP + Diphosphate + Propanoyl-CoA (R00925, EC 6.2.1.1). Catalysed by acetyl-CoA synthetase: A1s21155_06425.
D-Tagatose 6-phosphate <=> D-Tagatose 1,6-bisphosphate. D-Tagatose 6-phosphate + ATP <=> D-Tagatose 1,6-bisphosphate + ADP (R03236, EC 2.7.1.11). Catalysed by ATP-dependent phosphofructokinase / diphosphate-dependent phosphofructokinase: A1s21155_02605.
myo-Inositol 4-phosphate <=> myo-Inositol. myo-Inositol 4-phosphate + H2O <=> myo-Inositol + Orthophosphate (R01186, EC 3.1.3.25). Catalysed by myo-inositol-1(or 4)-monophosphatase: A1s21155_02550.
4-Aminobutyraldehyde <=> 4-Aminobutanoate. 4-Aminobutyraldehyde + NADP+ + H2O <=> 4-Aminobutanoate + NADPH + H+ (R01986, EC 1.2.1.3). Catalysed by aldehyde dehydrogenase (NAD+): A1s21155_05265.
4-Aminobutyraldehyde <=> 4-Aminobutanoate. 4-Aminobutyraldehyde + NAD+ + H2O <=> 4-Aminobutanoate + NADH + H+ (R02549, EC 1.2.1.3). Catalysed by aldehyde dehydrogenase (NAD+): A1s21155_05265.
L-Glutamate 5-semialdehyde <=> L-Glutamate. L-Glutamate 5-semialdehyde + NAD+ + H2O <=> L-Glutamate + NADH + H+ (R00245, EC 1.2.1.88). Catalysed by RHH-type transcriptional regulator, proline utilization regulon repressor / proline dehydrogenase / delta 1-pyrroline-5-carboxylate dehydrogenase: A1s21155_06695.
Lactose <=> alpha-D-Glucose + D-Galactose. Lactose + H2O <=> alpha-D-Glucose + D-Galactose (R01678, EC 3.2.1.23). Catalysed by beta-galactosidase: A1s21155_00425.
Raffinose <=> Sucrose. Raffinose + H2O <=> D-Galactose + Sucrose (R01103, EC 3.2.1.22). Catalysed by alpha-galactosidase: A1s21155_01930.
Melibiose <=> D-Glucose. Melibiose + H2O <=> D-Galactose + D-Glucose (R01101, EC 3.2.1.22). Catalysed by alpha-galactosidase: A1s21155_01930.
D-Gal alpha 1->6D-Gal alpha 1->6D-Glucose <=> D-Galactose. D-Gal alpha 1->6D-Gal alpha 1->6D-Glucose + H2O <=> D-Galactose + Melibiose (R05549, EC 3.2.1.22). Catalysed by alpha-galactosidase: A1s21155_01930.
Raffinose <=> Stachyose. Stachyose + H2O <=> Raffinose + D-Galactose (R03634, EC 3.2.1.22). Catalysed by alpha-galactosidase: A1s21155_01930.
sn-Glycerol 3-phosphate <=> Glycerone phosphate. sn-Glycerol 3-phosphate + NAD+ <=> Glycerone phosphate + NADH + H+ (R00842, EC 1.1.1.94). Catalysed by glycerol-3-phosphate dehydrogenase (NAD(P)+): A1s21155_04355.
sn-Glycerol 3-phosphate <=> Glycerone phosphate. sn-Glycerol 3-phosphate + NADP+ <=> Glycerone phosphate + NADPH + H+ (R00844, EC 1.1.1.94). Catalysed by glycerol-3-phosphate dehydrogenase (NAD(P)+): A1s21155_04355.
sn-Glycerol 3-phosphate <=> Glycerol. ATP + Glycerol <=> ADP + sn-Glycerol 3-phosphate (R00847, EC 2.7.1.30). Catalysed by glycerol kinase: A1s21155_01865.
sn-Glycerol 3-phosphate <=> Glycerone phosphate. sn-Glycerol 3-phosphate + FAD <=> Glycerone phosphate + FADH2 (R00848, EC 1.1.5.3). Catalysed by glycerol-3-phosphate dehydrogenase: A1s21155_01870.
1,2-Diacyl-sn-glycerol <=> Phosphatidate. ATP + 1,2-Diacyl-sn-glycerol <=> ADP + Phosphatidate (R02240, EC 2.7.1.107). Catalysed by diacylglycerol kinase (ATP): A1s21155_03370.
N-Acetyl-D-glucosamine 6-phosphate <=> D-Glucosamine 6-phosphate. N-Acetyl-D-glucosamine 6-phosphate + H2O <=> D-Glucosamine 6-phosphate + Acetate (R02059, EC 3.5.1.25). Catalysed by N-acetylglucosamine-6-phosphate deacetylase: A1s21155_06660.
Lactosylceramide <=> Globotriaosylceramide. H2O + Globotriaosylceramide <=> D-Galactose + Lactosylceramide (R05961, EC 3.2.1.22). Catalysed by alpha-galactosidase: A1s21155_01930.
Globotriaosylceramide <=> Globoside. H2O + Globoside <=> N-Acetyl-D-galactosamine + Globotriaosylceramide (R05963, EC 3.2.1.52). Catalysed by hexosaminidase: A1s21155_06615.
GM3 <=> GM2. GM2 + H2O <=> GM3 + N-Acetyl-D-galactosamine (R06004, EC 3.2.1.52). Catalysed by hexosaminidase: A1s21155_06615.
CDP-diacylglycerol <=> Phosphatidylglycerophosphate. CDP-diacylglycerol + sn-Glycerol 3-phosphate <=> CMP + Phosphatidylglycerophosphate (R01801, EC 2.7.8.5). Catalysed by CDP-diacylglycerol---glycerol-3-phosphate 3-phosphatidyltransferase: A1s21155_04425.
CDP-diacylglycerol + Phosphatidylglycerol <=> Cardiolipin. Phosphatidylglycerol + CDP-diacylglycerol <=> Cardiolipin + CMP (R02030, EC 2.7.8.41). Catalysed by cardiolipin synthase (CMP-forming): A1s21155_03320.
D-Glucose 6-phosphate <=> D-Glucose. ATP + D-Glucose <=> ADP + D-Glucose 6-phosphate (R00299, EC 2.7.1.2). Catalysed by glucokinase: A1s21155_02395, A1s21155_04110, A1s21155_06655.
D-Glucose 6-phosphate <=> D-Fructose 6-phosphate (R00771, EC 5.3.1.9). Catalysed by glucose-6-phosphate isomerase: A1s21155_03080.
D-Glucose 6-phosphate <=> 1D-myo-Inositol 3-phosphate (R07324, EC 5.5.1.4). Catalysed by myo-inositol-1-phosphate synthase: A1s21155_04080.
Lactosylceramide <=> Glucosylceramide. Lactosylceramide + H2O <=> Glucosylceramide + D-Galactose (R03355, EC 3.2.1.23). Catalysed by beta-galactosidase: A1s21155_00425.
Lactosylceramide sulfate <=> Gangliotriaosylceramide-II3 sulfate. Gangliotriaosylceramide-II3 sulfate + H2O <=> Lactosylceramide sulfate + N-Acetyl-D-galactosamine (R12963, EC 3.2.1.52). Catalysed by hexosaminidase: A1s21155_06615.
Cys-Gly <=> Glycine + L-Cysteine. Cys-Gly + H2O <=> L-Cysteine + Glycine (R00899, EC 3.4.11.1, 3.4.11.2). Catalysed by leucyl aminopeptidase: A1s21155_03985, A1s21155_05155; aminopeptidase N: A1s21155_04810.
R-S-Cysteinylglycine <=> S-Substituted L-cysteine. R-S-Cysteinylglycine + H2O <=> S-Substituted L-cysteine + Glycine (R04951, EC 3.4.11.1, 3.4.11.2). Catalysed by leucyl aminopeptidase: A1s21155_03985, A1s21155_05155; aminopeptidase N: A1s21155_04810.
L-Fucose <=> L-Fucono-1,5-lactone. L-Fucose + NAD+ <=> L-Fucono-1,5-lactone + NADH + H+ (R08926, EC 1.1.1.122). Catalysed by D-threo-aldose 1-dehydrogenase: A1s21155_01350, A1s21155_05855.
L-Fucono-1,5-lactone <=> L-Fuconate. L-Fucono-1,5-lactone + H2O <=> L-Fuconate (R10689, EC 3.1.1.120). Catalysed by L-fucono-1,5-lactonase: A1s21155_05875.
ITP <=> IMP. ITP + H2O <=> IMP + Diphosphate (R00720, EC 3.6.1.66). Catalysed by XTP/dITP diphosphohydrolase: A1s21155_01115.
ITP <=> IDP. ATP + IDP <=> ADP + ITP (R00722, EC 2.7.4.6). Catalysed by nucleoside-diphosphate kinase: A1s21155_04735.
Ethanol <=> Acetaldehyde. Ethanol + NADP+ <=> Acetaldehyde + NADPH + H+ (R00746, EC 1.1.1.2). Catalysed by alcohol dehydrogenase (NADP+): A1s21155_03465.
Mannitol <=> D-Fructose. Mannitol + NAD+ <=> D-Fructose + NADH + H+ (R00868, EC 1.1.1.67). Catalysed by mannitol 2-dehydrogenase: A1s21155_01505.
D-Sorbitol <=> D-Fructose. D-Sorbitol + NAD+ <=> D-Fructose + NADH + H+ (R00875, EC 1.1.1.14). Catalysed by L-iditol 2-dehydrogenase: A1s21155_01510.
Dolichyl phosphate D-mannose <=> GDP-mannose + Dolichyl phosphate. GDP-mannose + Dolichyl phosphate <=> GDP + Dolichyl phosphate D-mannose (R01009, EC 2.4.1.83). Catalysed by dolichol-phosphate mannosyltransferase: A1s21155_03355.
O-Acetyl-L-homoserine <=> L-Homocysteine. O-Acetyl-L-homoserine + Hydrogen sulfide <=> L-Homocysteine + Acetate (R01287, EC 2.5.1.49). Catalysed by O-acetylhomoserine (thiol)-lyase: A1s21155_01155.
2-Dehydro-3-deoxy-D-xylonate <=> 2,5-Dioxopentanoate. 2-Dehydro-3-deoxy-D-xylonate <=> 2,5-Dioxopentanoate + H2O (R09186, EC 4.2.1.141). Catalysed by 2-dehydro-3-deoxy-D-arabinonate dehydratase: A1s21155_05865.
D-Xylose <=> D-Xylulose (R01432, EC 5.3.1.5). Catalysed by xylose isomerase: A1s21155_01905.
Cob(I)alamin <=> Cobamide coenzyme. ATP + Cob(I)alamin <=> Triphosphate + Cobamide coenzyme (R01492, EC 2.5.1.17). Catalysed by cob(I)alamin adenosyltransferase: A1s21155_01380.
Deoxycytidine <=> dCMP. dCMP + H2O <=> Deoxycytidine + Orthophosphate (R01664, EC 3.1.3.5). Catalysed by 5'-nucleotidase: A1s21155_06670.
Pyridoxal <=> Pyridoxamine. Pyridoxamine + H2O + Oxygen <=> Pyridoxal + Ammonia + Hydrogen peroxide (R01710, EC 1.4.3.5). Catalysed by pyridoxamine 5'-phosphate oxidase: A1s21155_00495.
Pyridoxal <=> Pyridoxine. Pyridoxine + Oxygen <=> Pyridoxal + Hydrogen peroxide (R01711, EC 1.4.3.5). Catalysed by pyridoxamine 5'-phosphate oxidase: A1s21155_00495.
(R)-S-Lactoylglutathione <=> (R)-Lactate. (R)-S-Lactoylglutathione + H2O <=> Glutathione + (R)-Lactate (R01736, EC 3.1.2.6). Catalysed by hydroxyacylglutathione hydrolase: A1s21155_03670.
O-Acetyl-L-homoserine <=> L-Homoserine. Acetyl-CoA + L-Homoserine <=> CoA + O-Acetyl-L-homoserine (R01776, EC 2.3.1.31). Catalysed by homoserine O-acetyltransferase/O-succinyltransferase: A1s21155_02485.
O-Acetyl-L-homoserine <=> L-Homocysteine. O-Acetyl-L-homoserine + Thiosulfate + Thioredoxin + H+ <=> L-Homocysteine + Sulfite + Thioredoxin disulfide + Acetate (R02026). Catalysed by cystathionine gamma-synthase: A1s21155_04955; O-acetylhomoserine (thiol)-lyase: A1s21155_01155.
Imidazole-4-acetaldehyde <=> Imidazole-4-acetate. Imidazole-4-acetaldehyde + NAD+ + H2O <=> Imidazole-4-acetate + NADH + H+ (R04065, EC 1.2.1.3). Catalysed by aldehyde dehydrogenase (NAD+): A1s21155_05265.
Nicotinamide-beta-riboside <=> Nicotinamide. Nicotinamide-beta-riboside + Orthophosphate <=> Nicotinamide + alpha-D-Ribose 1-phosphate (R02294, EC 2.4.2.1). Catalysed by purine-nucleoside phosphorylase: A1s21155_05250.
Nicotinamide-beta-riboside <=> Nicotinamide D-ribonucleotide. Nicotinamide D-ribonucleotide + H2O <=> Nicotinamide-beta-riboside + Orthophosphate (R02323, EC 3.1.3.5). Catalysed by 5'-nucleotidase: A1s21155_06670.
Nicotinamide D-ribonucleotide <=> NAD+. NAD+ + H2O <=> AMP + Nicotinamide D-ribonucleotide (R00103, EC 3.6.1.22). Catalysed by NAD+ diphosphatase: A1s21155_00835.
Nicotinamide D-ribonucleotide <=> NAD+. ATP + Nicotinamide D-ribonucleotide <=> Diphosphate + NAD+ (R00137, EC 2.7.7.18). Catalysed by nicotinate-nucleotide adenylyltransferase: A1s21155_02040.
Nicotinamide D-ribonucleotide <=> Nicotinate D-ribonucleotide. Nicotinamide D-ribonucleotide + H2O <=> Nicotinate D-ribonucleotide + Ammonia (R02322, EC 3.5.1.42). Catalysed by nicotinamide-nucleotide amidase: A1s21155_04420.
L-Rhamnose <=> L-Rhamnulose (R02437, EC 5.3.1.14). Catalysed by L-rhamnose isomerase / sugar isomerase: A1s21155_06825.
L-Rhamnulose <=> L-Rhamnulose 1-phosphate. ATP + L-Rhamnulose <=> ADP + L-Rhamnulose 1-phosphate (R03014, EC 2.7.1.5). Catalysed by rhamnulokinase: A1s21155_06835.
Deoxycytidine <=> Deoxyuridine. Deoxycytidine + H2O <=> Deoxyuridine + Ammonia (R02485, EC 3.5.4.5). Catalysed by cytidine deaminase: A1s21155_05285.
Deoxyuridine <=> dUMP. ATP + Deoxyuridine <=> ADP + dUMP (R02099, EC 2.7.1.21). Catalysed by thymidine kinase: A1s21155_03460.
Deoxyuridine <=> dUMP. dUMP + H2O <=> Deoxyuridine + Orthophosphate (R02102, EC 3.1.3.5). Catalysed by 5'-nucleotidase: A1s21155_06670.
Deoxyuridine <=> Uracil. Deoxyuridine + Orthophosphate <=> Uracil + 2-Deoxy-D-ribose 1-phosphate (R02484, EC 2.4.2.4, 2.4.2.1). Catalysed by thymidine phosphorylase: A1s21155_05280; purine-nucleoside phosphorylase: A1s21155_05250.
beta-D-Fructose 6-phosphate <=> alpha-D-Glucose 6-phosphate. alpha-D-Glucose 6-phosphate <=> beta-D-Fructose 6-phosphate (R02740, EC 5.3.1.9). Catalysed by glucose-6-phosphate isomerase: A1s21155_03080.
2-Deoxy-D-ribose 5-phosphate <=> D-Glyceraldehyde 3-phosphate. 2-Deoxy-D-ribose 5-phosphate <=> D-Glyceraldehyde 3-phosphate + Acetaldehyde (R01066, EC 4.1.2.4). Catalysed by deoxyribose-phosphate aldolase: A1s21155_05260.
3-Oxoacyl-[acyl-carrier protein] <=> (3R)-3-Hydroxyacyl-[acyl-carrier protein]. (3R)-3-Hydroxyacyl-[acyl-carrier protein] + NADP+ <=> 3-Oxoacyl-[acyl-carrier protein] + NADPH + H+ (R02767, EC 1.1.1.100). Catalysed by 3-oxoacyl-[acyl-carrier protein] reductase: A1s21155_00955.
UDP-N-acetylmuramoyl-L-alanine <=> UDP-N-acetylmuramoyl-L-alanyl-D-glutamate. ATP + UDP-N-acetylmuramoyl-L-alanine + D-Glutamate <=> ADP + Orthophosphate + UDP-N-acetylmuramoyl-L-alanyl-D-glutamate (R02783, EC 6.3.2.9). Catalysed by UDP-N-acetylmuramoylalanine--D-glutamate ligase: A1s21155_02800.
UDP-N-acetylmuramoyl-L-alanyl-gamma-D-glutamyl-L-lysine <=> UDPMurNAc(oyl-L-Ala-D-gamma-Glu-L-Lys-D-Ala-D-Ala). ATP + UDP-N-acetylmuramoyl-L-alanyl-gamma-D-glutamyl-L-lysine + D-Alanyl-D-alanine <=> ADP + Orthophosphate + UDPMurNAc(oyl-L-Ala-D-gamma-Glu-L-Lys-D-Ala-D-Ala) (R04573, EC 6.3.2.10). Catalysed by UDP-N-acetylmuramoyl-tripeptide--D-alanyl-D-alanine ligase: A1s21155_02790.
UDPMurNAc(oyl-L-Ala-D-gamma-Glu-L-Lys-D-Ala-D-Ala) <=> MurAc(oyl-L-Ala-D-gamma-Glu-L-Lys-D-Ala-D-Ala)-diphospho-undecaprenol. UDPMurNAc(oyl-L-Ala-D-gamma-Glu-L-Lys-D-Ala-D-Ala) + di-trans,poly-cis-Undecaprenyl phosphate <=> UMP + MurAc(oyl-L-Ala-D-gamma-Glu-L-Lys-D-Ala-D-Ala)-diphospho-undecaprenol (R05629, EC 2.7.8.13). Catalysed by phospho-N-acetylmuramoyl-pentapeptide-transferase: A1s21155_02795.
MurAc(oyl-L-Ala-D-gamma-Glu-L-Lys-D-Ala-D-Ala)-diphospho-undecaprenol <=> Undecaprenyl-diphospho-N-acetylmuramoyl-(N-acetylglucosamine)-L-alanyl-gamma-D-glutamyl-L-lysyl-D-alanyl-D-alanine. MurAc(oyl-L-Ala-D-gamma-Glu-L-Lys-D-Ala-D-Ala)-diphospho-undecaprenol + UDP-N-acetyl-alpha-D-glucosamine <=> Undecaprenyl-diphospho-N-acetylmuramoyl-(N-acetylglucosamine)-L-alanyl-gamma-D-glutamyl-L-lysyl-D-alanyl-D-alanine + UDP (R05662, EC 2.4.1.227). Catalysed by UDP-N-acetylglucosamine--N-acetylmuramyl-(pentapeptide) pyrophosphoryl-undecaprenol N-acetylglucosamine transferase: A1s21155_02810.
XTP <=> Xanthosine 5'-phosphate. XTP + H2O <=> Xanthosine 5'-phosphate + Diphosphate (R02720, EC 3.6.1.66). Catalysed by XTP/dITP diphosphohydrolase: A1s21155_01115.
Pantetheine <=> Pantetheine 4'-phosphate. ATP + Pantetheine <=> ADP + Pantetheine 4'-phosphate (R02971, EC 2.7.1.33). Catalysed by type III pantothenate kinase: A1s21155_06150.
UDP-N-acetylmuramoyl-L-alanine <=> UDP-N-acetylmuramate. ATP + UDP-N-acetylmuramate + L-Alanine <=> ADP + Orthophosphate + UDP-N-acetylmuramoyl-L-alanine (R03193, EC 6.3.2.8). Catalysed by UDP-N-acetylmuramate--alanine ligase: A1s21155_02815.
O-Acetyl-L-homoserine <=> L-Cystathionine. O-Acetyl-L-homoserine + L-Cysteine <=> L-Cystathionine + Acetate (R03217, EC 2.5.1.48). Catalysed by cystathionine gamma-synthase: A1s21155_04955.
4-Trimethylammoniobutanal <=> 4-Trimethylammoniobutanoate. 4-Trimethylammoniobutanal + NAD+ + H2O <=> 4-Trimethylammoniobutanoate + NADH + H+ (R03283, EC 1.2.1.3). Catalysed by aldehyde dehydrogenase (NAD+): A1s21155_05265.
Carbamate <=> Carbamoyl phosphate. ATP + Carbamate <=> ADP + Carbamoyl phosphate (R01395, EC 6.3.5.5). Catalysed by carbamoyl-phosphate synthase large subunit: A1s21155_03570; carbamoyl-phosphate synthase small subunit: A1s21155_03575.
D-Allose 6-phosphate <=> D-Allulose 6-phosphate (R09030, EC 5.3.1.6). Catalysed by ribose 5-phosphate isomerase B: A1s21155_04800.
L-Selenocysteine <=> L-Alanine + Hydrogen selenide. L-Selenocysteine + Reduced acceptor <=> Hydrogen selenide + L-Alanine + Acceptor (R03599, EC 4.4.1.16). Catalysed by cysteine desulfurase / selenocysteine lyase: A1s21155_03120.
2-Dehydro-3-deoxy-L-fuconate <=> L-Fuconate. L-Fuconate <=> 2-Dehydro-3-deoxy-L-fuconate + H2O (R03688, EC 4.2.1.68). Catalysed by L-fuconate dehydratase: A1s21155_05850.
Glutaminyl-tRNA <=> L-Glutamyl-tRNA(Gln). Glutaminyl-tRNA + L-Glutamate + Orthophosphate + ADP <=> L-Glutamyl-tRNA(Gln) + L-Glutamine + ATP + H2O (R03905, EC 6.3.5.7). Catalysed by aspartyl-tRNA(Asn)/glutamyl-tRNA(Gln) amidotransferase subunit A: A1s21155_04670; aspartyl-tRNA(Asn)/glutamyl-tRNA(Gln) amidotransferase subunit B: A1s21155_04665; aspartyl-tRNA(Asn)/glutamyl-tRNA(Gln) amidotransferase subunit C: A1s21155_04675.
Globoside <=> alpha-D-Galactosyl-(1->4)-beta-D-galactosyl-(1->4)-beta-D-glucosyl-(1<->1)-ceramide. alpha-D-Galactosyl-(1->4)-beta-D-galactosyl-(1->4)-beta-D-glucosyl-(1<->1)-ceramide + N-Acetyl-D-galactosamine <=> Globoside + H2O (R04184, EC 3.2.1.52). Catalysed by hexosaminidase: A1s21155_06615.
alpha-D-Galactosyl-(1->4)-beta-D-galactosyl-(1->4)-beta-D-glucosyl-(1<->1)-ceramide <=> Lactosylceramide. alpha-D-Galactosyl-(1->4)-beta-D-galactosyl-(1->4)-beta-D-glucosyl-(1<->1)-ceramide + H2O <=> D-Galactose + Lactosylceramide (R03618, EC 3.2.1.22). Catalysed by alpha-galactosidase: A1s21155_01930.
N-Acetyl-D-galactosaminyl-(N-acetylneuraminyl)-D-galactosyl-D-glucosylceramide <=> GM3. N-Acetyl-D-galactosaminyl-(N-acetylneuraminyl)-D-galactosyl-D-glucosylceramide + H2O <=> GM3 + N-Acetyl-D-galactosamine (R04586, EC 3.2.1.52). Catalysed by hexosaminidase: A1s21155_06615.
Phenylpropanoate <=> cis-3-(Carboxy-ethyl)-3,5-cyclo-hexadiene-1,2-diol. Phenylpropanoate + Oxygen + NADH + H+ <=> cis-3-(Carboxy-ethyl)-3,5-cyclo-hexadiene-1,2-diol + NAD+ (R06782, EC 1.14.12.19). Catalysed by 3-phenylpropionate/trans-cinnamate dioxygenase ferredoxin component: A1s21155_03110.
5-Hydroxyindoleacetaldehyde <=> 5-Hydroxyindoleacetate. 5-Hydroxyindoleacetaldehyde + NAD+ + H2O <=> 5-Hydroxyindoleacetate + H+ + NADH (R04903, EC 1.2.1.3). Catalysed by aldehyde dehydrogenase (NAD+): A1s21155_05265.
L-Selenocysteine <=> L-Selenocystathionine. O-Phosphorylhomoserine + L-Selenocysteine <=> L-Selenocystathionine + Orthophosphate (R04944, EC 2.5.1.48). Catalysed by cystathionine gamma-synthase: A1s21155_04955.
L-Selenocystathionine <=> Selenohomocysteine. L-Selenocystathionine + H2O <=> Selenohomocysteine + Ammonia + Pyruvate (R04941, EC 4.4.1.13). Catalysed by cysteine-S-conjugate beta-lyase: A1s21155_04960.
Selenohomocysteine <=> L-Selenomethionine. Selenohomocysteine + 5-Methyltetrahydropteroyltri-L-glutamate <=> L-Selenomethionine + Tetrahydropteroyltri-L-glutamate (R09365, EC 2.1.1.13). Catalysed by 5-methyltetrahydrofolate--homocysteine methyltransferase: A1s21155_03405.
L-Selenomethionine <=> Selenomethionyl-tRNA(Met). ATP + L-Selenomethionine + tRNA(Met) <=> AMP + Diphosphate + Selenomethionyl-tRNA(Met) (R04773, EC 6.1.1.10). Catalysed by methionyl-tRNA synthetase: A1s21155_00615.
L-Selenocysteine <=> L-Selenocystathionine. O-Succinyl-L-homoserine + L-Selenocysteine <=> L-Selenocystathionine + Succinate (R04946, EC 2.5.1.48). Catalysed by cystathionine gamma-synthase: A1s21155_04955.
GA2 <=> Lactosylceramide. GA2 + H2O <=> Lactosylceramide + N-Acetyl-D-galactosamine (R03492, EC 3.2.1.52). Catalysed by hexosaminidase: A1s21155_06615.
trans-3-Chloroacrylic acid <=> trans-3-Chloroallyl aldehyde. trans-3-Chloroallyl aldehyde + H2O <=> trans-3-Chloroacrylic acid + 2 H+ (R05237, EC 1.2.1.3). Catalysed by aldehyde dehydrogenase (NAD+): A1s21155_05265.
cis-3-Chloroacrylic acid <=> cis-3-Chloroallyl aldehyde. cis-3-Chloroallyl aldehyde + H2O <=> cis-3-Chloroacrylic acid + 2 H+ (R05238, EC 1.2.1.3). Catalysed by aldehyde dehydrogenase (NAD+): A1s21155_05265.
Chloroacetic acid <=> Chloroacetaldehyde. Chloroacetaldehyde + NAD+ + H2O <=> Chloroacetic acid + NADH + H+ (R05286, EC 1.2.1.3). Catalysed by aldehyde dehydrogenase (NAD+): A1s21155_05265.
L-Allothreonine <=> Glycine. L-Allothreonine <=> Glycine + Acetaldehyde (R06171, EC 4.1.2.48). Catalysed by threonine aldolase: A1s21155_02620.
1D-chiro-Inositol <=> 1-Keto-D-chiro-inositol. 1D-chiro-Inositol + NAD+ <=> 1-Keto-D-chiro-inositol + NADH + H+ (R09951, EC 1.1.1.369). Catalysed by myo-inositol 2-dehydrogenase / D-chiro-inositol 1-dehydrogenase: A1s21155_01590.
Linamarin <=> Acetone cyanohydrin. Linamarin + H2O <=> Acetone cyanohydrin + beta-D-Glucose (R10040, EC 3.2.1.21). Catalysed by beta-glucosidase: A1s21155_00085, A1s21155_01365.
(S)-2-Aminobutanoate <=> 2-Oxobutanoate. (S)-2-Aminobutanoate + 2-Oxoglutarate <=> 2-Oxobutanoate + L-Glutamate (R10991, EC 2.6.1.42). Catalysed by branched-chain amino acid aminotransferase: A1s21155_03765, A1s21155_04630.
Daidzin <=> Daidzein. Daidzin + H2O <=> Daidzein + beta-D-Glucose (R13051, EC 3.2.1.21). Catalysed by beta-glucosidase: A1s21155_00085, A1s21155_01365.
Acyl-[acyl-carrier protein] + Malonyl-[acyl-carrier protein] <=> 3-Oxoacyl-[acyl-carrier protein] + CO2 + Acyl-carrier protein (R02768, EC 2.3.1.179). Catalysed by 3-oxoacyl-[acyl-carrier-protein] synthase II: A1s21155_01980.

Other genes on the map:
A1s21155_01255: F-type H+-transporting ATPase subunit a [K02108]
A1s21155_01265: F-type H+-transporting ATPase subunit b [K02109]
A1s21155_01260: F-type H+-transporting ATPase subunit c [K02110]
A1s21155_01275: F-type H+-transporting ATPase subunit alpha [K02111; EC 7.1.2.2, 7.2.2.1]
A1s21155_01285: F-type H+-transporting ATPase subunit beta [K02112; EC 7.1.2.2, 7.2.2.1]
A1s21155_01270: F-type H+-transporting ATPase subunit delta [K02113]
A1s21155_01290: F-type H+-transporting ATPase subunit epsilon [K02114]
A1s21155_01280: F-type H+-transporting ATPase subunit gamma [K02115]
A1s21155_03920: cytochrome c oxidase subunit I [K02274; EC 7.1.1.9]
A1s21155_03925: cytochrome c oxidase subunit II [K02275; EC 7.1.1.9]
A1s21155_03885: cytochrome c oxidase subunit III [K02276; EC 7.1.1.9]
A1s21155_02780: cell division protein FtsI (penicillin-binding protein 3) [K03587; EC 3.4.16.4]
A1s21155_00445: NADH dehydrogenase [K03885; EC 1.6.5.9]
A1s21155_03890: ubiquinol-cytochrome c reductase cytochrome c subunit [K03889; EC 7.1.1.8]
A1s21155_03895: ubiquinol-cytochrome c reductase iron-sulfur subunit [K03890; EC 7.1.1.8]
A1s21155_03900: ubiquinol-cytochrome c reductase cytochrome b subunit [K03891; EC 7.1.1.8]
A1s21155_04715: penicillin-binding protein 2 [K05515; EC 3.4.16.4]
A1s21155_06235: D-alanyl-D-alanine carboxypeptidase / D-alanyl-D-alanine-endopeptidase (penicillin-binding protein 4) [K07259; EC 3.4.16.4, 3.4.21.-]
A1s21155_03915: cytochrome C oxidase subunit IV [K27109; EC 7.1.1.9]
A1s21155_06810: L-lactate dehydrogenase (cytochrome) [K29125; EC 1.1.5.15]

Modules complete in this genome:
Valine/isoleucine biosynthesis, pyruvate => valine / 2-oxobutanoate => isoleucine (M00019)
Serine biosynthesis, glycerate-3P => serine (M00020)
Histidine biosynthesis, PRPP => histidine (M00026)
Ornithine biosynthesis, glutamate => ornithine (M00028)
De novo purine biosynthesis, PRPP + glutamine => IMP (M00048)
Adenine ribonucleotide biosynthesis, IMP => ADP,ATP (M00049)
Guanine ribonucleotide biosynthesis, IMP => GDP,GTP (M00050)
Pyrimidine ribonucleotide biosynthesis, UMP => UDP/UTP,CDP/CTP (M00052)
beta-Oxidation, acyl-CoA synthesis (M00086)
Histidine degradation, histidine => N-formiminoglutamate => glutamate (M00045)
NADH:quinone oxidoreductase, prokaryotes (M00144)
Citrate cycle, first carbon oxidation, oxaloacetate => 2-oxoglutarate (M00010)
Glycolysis, core module involving three-carbon compounds (M00002)
Pentose phosphate pathway (Pentose phosphate cycle) (M00004)
PRPP biosynthesis, ribose-5P => PRPP (M00005)
Pentose phosphate pathway, oxidative phase, glucose-6P => ribulose-5P (M00006)
Glycolysis (Embden-Meyerhof pathway), glucose => pyruvate (M00001)
NAD biosynthesis, aspartate => quinolinate => NAD (M00115)
Pentose phosphate pathway, non-oxidative phase, fructose-6P => ribose-5P (M00007)
Proline biosynthesis, glutamate => proline (M00015)
Methionine biosynthesis, aspartate => homoserine => methionine (M00017)
Threonine biosynthesis, aspartate => homoserine => threonine (M00018)
Coenzyme A biosynthesis, pantothenate => CoA (M00120)
Lycopene biosynthesis, geranylgeranyl-PP => lycopene (M00097)
Cytochrome bc1 complex respiratory unit (M00151)
Cytochrome c oxidase, prokaryotes (M00155)
Glycine cleavage system (M00621)
Galactose degradation, Leloir pathway, galactose => alpha-D-glucose-1P (M00632)
UDP-Gal biosynthesis, Gal => UDP-Gal (M00554)
F-type ATPase, prokaryotes and chloroplasts (M00157)
Leucine biosynthesis, 2-oxoisovalerate => 2-oxoisocaproate (M00432)
Fatty acid biosynthesis, initiation (M00082)
CAM (Crassulacean acid metabolism), dark (M00168)
Pyruvate oxidation, pyruvate => acetyl-CoA (M00307)
Arginine biosynthesis, ornithine => arginine (M00844)
Lipoic acid biosynthesis, plants and bacteria, octanoyl-ACP => dihydrolipoyl-E2/H (M00881)
Proline degradation, proline => glutamate (M00970)
UDP-GlcNAc biosynthesis, prokaryotes, Fru-6P => UDP-GlcNAc (M00909)
Pyridoxal phosphate biosynthesis, R5P + glyceraldehyde-3P + glutamine => pyridoxal-P (M00916)
UDP-MurNAc biosynthesis, Fru-6P => UDP-MurNAc (M00995)
GDP-Man biosynthesis, Fru-6P => GDP-Man (M01000)
